Vitamin B6 metabolism in Lactobacillus taiwanensis
Subsystem of Lactobacillus taiwanensis strain 601y (Tjmoutinho/Lactobacillus), a genome-scale metabolic model of Lactobacillus taiwanensis. It holds 5 reactions and 2 genes.
The model file names no subsystems; reactions are grouped by the subsystem or pathway that their identifiers have in BiGG, VMH, KEGG or MetaCyc, so a group may be only a fragment of its pathway.

1. D-erythrose 4-phosphate:NAD+ oxidoreductase, EC 1.2.1.72
   H2O + NAD + D-Erythrose4-phosphate → NADH + 2 H+ + 4-Phosphoerythronate  (cytosol)
   Genes: 508451_._7_._peg_._334

2. ATP:pyridoxal 5'-phosphotransferase, EC 2.7.1.35
   ATP + Pyridoxal ⇌ ADP + Pyridoxal phosphate + H+  (cytosol)
   Genes: 508451_._7_._peg_._1308

3. ATP:pyridoxine 5'-phosphotransferase, EC 2.7.1.-, 2.7.1.35
   ATP + Pyridoxol ⇌ ADP + H+ + Pyridoxine phosphate  (cytosol)
   Genes: 508451_._7_._peg_._1308

4. ATP:pyridoxal 5'-phosphotransferase, EC 2.7.1.35
   ATP + PM ⇌ ADP + H+ + Pyridoxamine phosphate  (cytosol)
   Genes: 508451_._7_._peg_._1308

5. Pyridoxal 5-phosphate synthase
   L-Glutamine + Glyceraldehyde3-phosphate + D-Ribulose5-phosphate → 3 H2O + Phosphate + Pyridoxal phosphate + L-Glutamate + H+  (cytosol)